Glycine, serine and threonine metabolism in Saccharomyces cerevisiae S288C
Subsystem of Model Exported from COBRA Toolbox (hongzhonglu/yeast_GEM_multi_omics_analysis), a genome-scale metabolic model of Saccharomyces cerevisiae S288C. It holds 27 reactions and 22 genes.

1. aspartate kinase
   ATP + L-aspartate => 4-phospho-L-aspartate + ADP  (cytoplasm)
   Genes: HOM3 [YER052C]

2. aspartate-semialdehyde dehydrogenase
   4-phospho-L-aspartate + H+ + NADPH => L-aspartate 4-semialdehyde + NADP(+) + phosphate  (cytoplasm)
   Genes: HOM2 [YDR158W]

3. homoserine dehydrogenase (NADH)
   H+ + L-aspartate 4-semialdehyde + NADH => L-homoserine + NAD  (cytoplasm)
   Genes: HOM6 [YJR139C]

4. homoserine kinase
   ATP + L-homoserine => ADP + H+ + O-phospho-L-homoserine  (cytoplasm)
   Genes: THR1 [YHR025W]

5. threonine synthase
   H2O + O-phospho-L-homoserine => L-threonine + phosphate  (cytoplasm)
   Genes: THR4 [YCR053W]

6. L-threonine deaminase
   L-threonine => 2-oxobutanoate + ammonium  (cytoplasm)
   Genes: CHA1 [YCL064C]

7. threonine aldolase
   L-threonine => acetaldehyde + L-glycine  (cytoplasm)
   Genes: GLY1 [YEL046C]

8. glycine hydroxymethyltransferase
   L-serine + THF <=> 5,10-methylenetetrahydrofolate + H2O + L-glycine  (cytoplasm)
   Genes: SHM2 [YLR058C]
   Note: alternative MetaNetX ID MNXR124474 (PR #220)

9. homoserine dehydrogenase (NADP)
   H+ + L-aspartate 4-semialdehyde + NADPH => L-homoserine + NADP(+)  (cytoplasm)
   Genes: HOM6 [YJR139C]

10. L-allo-threonine dehydrogenase
   L-allothreonine + NADP(+) <=> H+ + L-2-amino-3-oxobutanoate + NADPH  (cytoplasm)
   Genes: ORA1 [YMR226C]

11. glycine C-acetyltransferase
   CoA + L-2-amino-3-oxobutanoate => acetyl-CoA + L-glycine  (cytoplasm)

12. L-2-amino-3-oxobutanoate decarboxylation (spontaneous)
   H+ + L-2-amino-3-oxobutanoate => aminoacetone + CO2  (cytoplasm)

13. Aminoacetone:oxygen oxidoreductase(deaminating)(flavin-containing)
   aminoacetone + H2O + oxygen => ammonium + hydrogen peroxide + methylglyoxal  (cytoplasm)

14. L-serine dehydrogenase
   L-serine + NADP(+) => H+ + L-alpha-formylglycine + NADPH  (cytoplasm)
   Genes: ORA1 [YMR226C]

15. glycine hydroxymethyltransferase
   L-serine + THF <=> 5,10-methylenetetrahydrofolate + H2O + L-glycine  (cytoplasm)
   Genes: SHM1 [YBR263W]
   Note: alternative MetaNetX ID MNXR124474 (PR #220)

16. glycine cleavage system
   L-glycine + NAD + THF => 5,10-methylenetetrahydrofolate + ammonium + CO2 + NADH  (cytoplasm)
   Genes: GCV3 [YAL044C] and GCV1 [YDR019C] and LPD1 [YFL018C] and GCV2 [YMR189W]

17. glycine-cleavage complex (lipoamide)
   dihydrolipoamide + NAD => H+ + lipoamide + NADH  (cytoplasm)
   Genes: (GCV3 [YAL044C] and GCV1 [YDR019C] and LPD1 [YFL018C] and GCV2 [YMR189W]) or (KGD2 [YDR148C] and LPD1 [YFL018C] and KGD1 [YIL125W])

18. L-allo-threonine aldolase
   L-allothreonine => acetaldehyde + L-glycine  (cytoplasm)
   Genes: GLY1 [YEL046C]

19. L-threonine deaminase
   L-threonine => 2-oxobutanoate + ammonium  (cytoplasm)
   Genes: ILV1 [YER086W]

20. phosphoglycerate dehydrogenase
   3-phosphonato-D-glycerate(3-) + NAD => 3-phospho-hydroxypyruvate + H+ + NADH  (cytoplasm)
   Genes: SER3 [YER081W] or SER33 [YIL074C]

21. phosphoserine transaminase
   3-phospho-hydroxypyruvate + L-glutamate => 2-oxoglutarate + 3-phospho-serine  (cytoplasm)
   Genes: SER1 [YOR184W]

22. phosphoglycerate dehydrogenase
   NAD + 2-hydroxyglutarate <=> 2-oxoglutarate + H+ + NADH  (cytoplasm)
   Genes: SER33 [YIL074C] or SER3 [YER081W]
   Note: metabolites observed in metabolomics data (PR #156)

23. phosphoserine phosphatase (L-serine)
   3-phospho-serine + H2O => L-serine + phosphate  (cytoplasm)
   Genes: SER2 [YGR208W]

24. cystathionine beta-synthase
   L-homocysteine + L-serine => H2O + L-cystathionine  (cytoplasm)
   Genes: CYS4 [YGR155W]

25. L-serine deaminase
   L-serine => ammonium + pyruvate  (cytoplasm)
   Genes: CHA1 [YCL064C]

26. acid phosphatase / phosphotransferase
   H2O + O-phospho-L-threonine => L-threonine + phosphate  (cytoplasm)

27. D-O-Phosphoserine phosphohydrolase
   H2O + O-phosphonatooxy-D-serine(2-) <=> phosphate + D-Serine  (cytoplasm)